One subsystem of rBioNetDB (TheMEMOLab/SalmonMicrobialGenomeAtlas_SMGA), a genome-scale metabolic model of an organism or community that the file does not name: 6 reactions.
The model file names no subsystems; reactions are grouped by the subsystem or pathway that their identifiers have in BiGG, VMH, KEGG or MetaCyc, so a group may be only a fragment of its pathway.

reaction | equation | compartment | EC | gene rule | PMID
3HACOAOR | NAD+ + hmpsuccoa ⇌ H+ + NADH + bnzlsuccoa | cytosol | - | - | -
BZOHDH | NAD+ + 3mboh ⇌ H+ + NADH + 3mbaldh | cytosol | - | - | -
3MBALDOR | H2O + NADP+ + 3mbaldh ⇌ NADPH + 2 H+ + mtlt | cytosol | - | - | -
BZOHOR | NAD+ + bnzla ⇌ H+ + NADH + Benzaldehyde | cytosol | - | - | -
BZALDOR | H2O + NADP+ + Benzaldehyde ⇌ NADPH + 2 H+ + Benzoate | cytosol | - | - | -
CMMBMM | 4mmlctn ⇌ 3mmlctn | cytosol | - | - | -

Subsystem: Toluene degradation